Exchange and demand reactions in Escherichia coli (genome 562.33466)
Subsystem of BiGGr 562_33466, a genome-scale metabolic model of Escherichia coli (genome 562.33466). It holds 337 reactions.

Boundary reactions, extracellular space, both ways: hydrogenphosphate; carbon dioxide; iron(3+); hydron; manganese(2+); iron(2+); D-glucopyranose; zinc(2+); magnesium(2+); cob(I)alamin(1-); calcium(2+); nickel(2+); copper(2+); selenate; cobalt(2+); water; molybdate; sulfate; ammonium; potassium(1+); sodium(1+); chloride; dioxygen; tungstate; selenite(2-).

Boundary reactions, extracellular space, leaves the system: L-methionine; L-methionine (S)-S-oxide; N-acetyl-D-glucosamine; cellobiose; (R)-carnitine; hypoxanthine; L-isoleucine zwitterion; choline; (S)-lactate; L-leucine zwitterion; D-gluconate; nitrate; L-ornithinium(1+); L-glutamine; L-proline; glycerol; D-mannopyranose; adenine; gamma-aminobutyric acid; acetate; 2-oxoglutarate(2-); L-alanine; L-argininium(1+); L-aspartate(1-); pyruvate; succinate(2-); thymidine; D-ribofuranose; L-tyrosine; cytidine; 2'-deoxycytidine; fumarate(2-); D-glucitol; L-glutamate(1-); guanine; biotinate; 1,4-butanediammonium; spermidine(3+); thymine; xanthosine; 1-(5-hydroxy-2-oxo-2,3-dihydroimidazol-4-yl)urea; uracil; L-valine zwitterion; 7H-xanthine; 2'-deoxyguanosine; aldehydo-L-arabinose; beta-D-fructofuranose; alpha-D-galactose; D-xylopyranose; 2'-deoxyuridine; formate; glycine; dihydrogen; L-lysinium(1+); L-serine; thiamine(1+); L-tryptophan zwitterion; 2'-deoxyinosine; FMN; glutathione disulfide(2-); trimethylamine N-oxide; acetaldehyde; melibiose; sucrose; alpha,alpha-trehalose; palmitoleate; (R)-lactate; myristoleate; hydrogen sulfide; glutathionate(1-); meso-2,6-diaminopimelic acid dizwitterion; N-acetyl-beta-neuraminate; adenosine 5'-monophosphate(2-); dihydroxyacetone; alpha-L-fucose; D-Methionine; L-tartrate(2-); taurine; Maltopentaose; D-glyceraldehyde; D-glucopyranuronate; NMN(-); carbamimidic acid; beta-D-fructofuranose 6-phosphate(2-); L-rhamnopyranose; tetradecanoate; glycolate; D-glucopyranose 6-phosphate(2-); 2-dehydro-3-deoxy-D-gluconate; S-methyl-L-methionine; galactarate(2-); L-idonate; 3H-indole; trans-3-coumarate; acetoacetate; N-acetyl-D-mannosamine; aldehydo-D-galacturonate; adenosine; inosine; sn-glycerol 3-phosphate(2-); butyrate; lactose; octadecanoate; nicotinate; 2'-deoxyadenosine; D-serine; alpha-D-glucosamine 6-phosphate(1-); cadaverine(2+); oleate; cyanate; D-galactonate; glycine betaine; sulfite; L-ascorbic acid; beta-alanine; agmatinium(2+); myo-inositol hexakisphosphate(12-); hydrogenphosphite; hexanoate; L-lyxopyranose; N-Acetylmuramate; decanoate; aldehydo-D-allose; octanoate; 4-(trimethylammonio)butanoate; L-xylulose; GDP(3-); GTP(4-); trimethylammonium; D-fructofuranuronate; Maltotriose; cobinamide; Aerobactin; Coprogen; methane; cobamamide; propionate; nitric oxide; Flavin adenine dinucleotide oxidized; methanol; Fe(III)dicitrate; Fe(III)hydroxamate; Ferrichrome; Fe-enterobactin; Generic ferrioxamine-Fe-III; 3'-AMP(2-); guanosine 3'-monophosphate(2-); 3'-UMP(2-); D-glycerate; (enterobacterial common antigen)x4 core oligosaccharide lipid A.

Boundary reactions, extracellular space, leaves the system: (R)-malate(2-); mercury(2+); ferroheme b(2-); methanesulfonate; 2',3'-cyclic AMP(1-); 2',3'-cyclic GMP(1-); 2',3'-cyclic UMP(1-); sulfonatoacetate; butane-1-sulfonate; ethanesulfonate; tyraminium; IMP(2-); Fe(III)hydoxamate, unloaded; 2,3-diaminopropionate; cadmium(2+); enterobactin; Ferrichrome minus Fe(III); L-cysteinylglycine zwitterion; N,N'-diacetylchitobiose; guanosine 5'-monophosphate(2-); hydrogen peroxide; uridine 5'-monophosphate(2-); pyridoxaminium(1+); fructosyllysine(1+); Phosphoethanolamine KDO(2)-lipid (A); Hepta-acylated core oligosaccharide lipid A (E. coli); ethanolaminium(1+); hexadecanoate; D-glucarate(2-); D-alanine; D-mannitol; maltose; (R)-pantothenate; L-asparagine; citrate(3-); (S)-malate(2-); nitrite; 2-ammonio-2-deoxy-D-glucopyranose; myo-inositol; L-phenylalanine zwitterion; L-threonine zwitterion; uridine; dodecanoate; D-ribofuranose 5-phosphate(2-); glycerol 2-phosphate(2-); Hepta-acylated KDO(2)-lipid (A); cytidine 5'-monophosphate(2-); Maltohexaose; cytosine; ethanol; glycerophosphatidylethanolamine; phenylacetaldehyde; L-histidine zwitterion; dimethyl sulfoxide; (S)-propane-1,2-diol; 3-phenylpropionate; N-acetyl-alpha-D-glucosamine 1-phosphate(2-); galactitol; 1-phosphonato-alpha-D-glucuronate(3-); O-phosphonato-L-threonine(2-); formaldehyde; pyridoxine; N-acetyl-alpha-D-galactosamine; sulfur dioxide; dimethyl sulfide; N-acetyl-alpha-D-galactosamine 1-phosphate(2-); hydrogen cyanide; O(4)-phosphonatotyrosine(2-); UDP-N-acetyl-alpha-D-glucosamine(2-); UDP-N-acetyl-alpha-D-galactosamine(2-); UDP-alpha-D-glucose(2-); UDP-alpha-D-galactose(2-); UDP-alpha-D-glucuronate(3-); 1,4-alpha-D-glucan; O-phosphonato-L-serine(2-); 5'-xanthylate(2-); 2'-deoxyadenosine 5'-monophosphate(2-); 2'-deoxyinosine 5'-phosphate(2-); isethionate; arsenite(3-); thiocyanate; Ferric 2,3-dihydroxybenzoylserine; Ferroxamine minus Fe(3); choline alfoscerate; sn-glycero-3-phosphoglycerol(1-); 1-(sn-glycero-3-O-phosphonato)-1D-myo-inositol; sn-glycero-3-phosphoserine(1-); 2-phenylethanaminium; 3,4-dihydroxyphenylacetaldehyde; L-cysteine zwitterion; guanosine; orotate; 2-(alpha-D-mannosyl)-D-glycerate; L-methionine (R)-S-oxide; 2'-deoxyguanosine 5'-monophosphate(2-); (4-hydroxyphenyl)acetaldehyde; 3-(3-hydroxyphenyl)propanoate; alpha-D-mannose 6-phosphate(2-); Thiosulfate; dinitrogen oxide; Maltotetraose; D-alanyl-D-alanine zwitterion; dTMP(2-); (R)-lipoic acid; pyridoxal; D-glucopyranose 1-phosphate(2-); L-prolinylglycine zwitterion; beta-D-galactose; dUMP(2-); (R)-propane-1,2-diol; superoxide; alpha-D-galactose 1-phosphate(2-); 2'-deoxycytosine 5'-monophosphate(2-); 2',3'-cyclic CMP(1-); 3'-CMP(2-); 7H-purine-2,6,8-triol; shikimate; Coprogen unloaded (no Fe(III)); silver(1+); D-cysteine zwitterion; O-acetyl-L-serine; copper(1+); aerobactinate(3-); dopaminium(1+); D-tartrate(2-); L-galactonate; L-homoserine; (S)-carnitine; L-alanine-D-glutamate-meso-2,6-diaminoheptanedioate-D-alanine; 5-dehydro-D-gluconate; L-alanine-D-glutamate-meso-2,6-diaminoheptanedioate; psicosyllysine(1+); N-Acetyl-D-glucosamine(anhydrous)N-Acetylmuramic acid; propanal; L-alanyl-D-glutamate(1-); S-methyl-5-thio-D-ribofuranose; L-alanyl-L-glutamate(1-); tetracycline zwitterion; minocycline zwitterion; hydroquinone O-beta-D-glucopyranoside; D-xylonate; (2R,4S)-2-methyltetrahydrofuran-2,3,3,4-tetrol; doxorubicin; 3-sulfopropanediol(1-); caesium(1+); Fusidic acid; methylphosphonate(1-); chloramphenicol; novobiocin; 2-deoxy-D-glucopyranose.

Boundary reactions, extracellular space, leaves the system: 6-sulfo-alpha-D-quinovose(1-); N-(4-aminobenzoyl)-L-glutamate; rifampicin; 1-O-methyl-Beta-D-glucuronate; (-)-quinic acid; 3-hydroxypropionate.

Boundary reactions, cytosol, leaves the system: S-adenosyl-4-methylthio-2-oxobutanoate; 5-deoxy-D-ribose; oxamate; ammonioacetaldehyde; p-cresol; (2R,4S)-2-methyltetrahydrofuran-2,3,3,4-tetrol.